One subsystem of Path2Models BMID000000142435, a genome-scale metabolic model of Serratia marcescens FGI94: 26 reactions and 21 genes.
The model assigns no subsystems; reactions are grouped by the KEGG pathway of their KEGG reaction, so a group may be only a fragment of its pathway. Arrows are two-way because the pipeline did not curate directions.

1. 5,10-Methylenetetrahydrofolate:dUMP C-methyltransferase, EC 2.1.1.45
   (6R)-5,10-methylenetetrahydrofolate + dUMP <-> dTMP + dihydrofolate(2-)  (intracellular)
   Genes: D781_3564

2. 5,6,7,8-tetrahydrofolate:NAD+ oxidoreductase, EC 1.5.1.3
   H(+) + NADH(2-) + dihydrofolate(2-) <-> (6S)-5,6,7,8-tetrahydrofolate + NAD(+)  (intracellular)
   Genes: D781_0673 or D781_2166

3. dihydrofolate:NAD+ oxidoreductase, EC 1.5.1.3
   H(+) + NADH(2-) + folate <-> dihydrofolate(2-) + NAD(+)  (intracellular)
   Genes: D781_0673

4. 5,6,7,8-tetrahydrofolate:NADP+ oxidoreductase, EC 1.5.1.3
   H(+) + dihydrofolate(2-) + NADPH <-> NADP(+) + (6S)-5,6,7,8-tetrahydrofolate  (intracellular)
   Genes: D781_0673 or D781_2166

5. dihydrofolate:NADP+ oxidoreductase, EC 1.5.1.3
   H(+) + NADPH + folate <-> dihydrofolate(2-) + NADP(+)  (intracellular)
   Genes: D781_0673

6. 5-methyltetrahydrofolate:NADP+ oxidoreductase, EC 1.5.1.20, 1.7.99.5
   H(+) + (6R)-5,10-methylenetetrahydrofolate + NADPH <-> 5-methyltetrahydrofolate(2-) + NADP(+)  (intracellular)
   Genes: D781_4452

7. 5-Methyltetrahydrofolate:L-homocysteine S-methyltransferase, EC 2.1.1.13, 2.1.1.14
   L-methionine zwitterion + (6S)-5,6,7,8-tetrahydrofolate <-> homocysteine zwitterion + 5-methyltetrahydrofolate(2-)  (intracellular)
   Genes: D781_4212 or D781_0208 or D781_0967 or D781_1398 or D781_3249

8. 5-methyltetrahydrofolate:NAD+ oxidoreductase, EC 1.5.1.20
   H(+) + NADH(2-) + (6R)-5,10-methylenetetrahydrofolate <-> 5-methyltetrahydrofolate(2-) + NAD(+)  (intracellular)
   Genes: D781_4452

9. 5-methyltetrahydrofolate:ferredoxin oxidoreductase, EC 1.5.7.1
   2 H(+) + 2 reduced ferredoxin + (6R)-5,10-methylenetetrahydrofolate <-> 2 oxidized ferredoxin + 5-methyltetrahydrofolate(2-)  (intracellular)
   Genes: D781_4452

10. 5,6,7,8-tetrahydrofolate:NAD+ oxidoreductase, EC 1.5.1.3
   2 H(+) + 2 NADH(2-) + folate <-> (6S)-5,6,7,8-tetrahydrofolate + 2 NAD(+)  (intracellular)
   Genes: D781_0673

11. 5,10-methylenetetrahydrofolate:NAD+ oxidoreductase, EC 1.5.1.15, 1.5.1.5
   (6R)-5,10-methylenetetrahydrofolate + NAD(+) <-> NADH(2-) + (6R)-5,10-methenyltetrahydrofolate  (intracellular)
   Genes: D781_1092

12. R04326, EC 2.1.2.2
   H2O + N(1)-(5-phospho-D-ribosyl)glycinamide(1-) + (6R)-5,10-methenyltetrahydrofolate <-> 2 H(+) + N(2)-formyl-N(1)-(5-phospho-D-ribosyl)glycinamide(2-) + (6S)-5,6,7,8-tetrahydrofolate  (intracellular)
   Genes: D781_2623 or D781_3294

13. 10-Formyltetrahydrofolate:5'-phosphoribosylglycinamide formyltransferase, EC 2.1.2.2
   H(+) + N(2)-formyl-N(1)-(5-phospho-D-ribosyl)glycinamide(2-) + (6S)-5,6,7,8-tetrahydrofolate <-> 10-formyltetrahydrofolate(2-) + N(1)-(5-phospho-D-ribosyl)glycinamide(1-)  (intracellular)
   Genes: D781_2623 or D781_3294 or D781_0271

14. 10-Formyltetrahydrofolate:5'-phosphoribosyl-5-amino-4-imidazolecarboxamide formyltransferase, EC 2.1.2.3
   10-formyltetrahydrofolate(2-) + 5-amino-1-(5-phospho-D-ribosyl)imidazole-4-carboxamide(2-) <-> 5-formamido-1-(5-phospho-D-ribosyl)imidazole-4-carboxamide(2-) + (6S)-5,6,7,8-tetrahydrofolate  (intracellular)
   Genes: D781_0271 or D781_2623 or D781_3294

15. 5,10-Methylenetetrahydrofolate:glycine hydroxymethyltransferase, EC 2.1.2.1
   (6R)-5,10-methylenetetrahydrofolate + H2O + glycine <-> L-serine + (6S)-5,6,7,8-tetrahydrofolate  (intracellular)
   Genes: D781_3043 or D781_3383 or D781_3653

16. S-aminomethyldihydrolipoylprotein:(6S)-tetrahydrofolate aminomethyltransferase (ammonia-forming), EC 2.1.2.10
   NH4(+) + dihydrolipoylprotein + (6R)-5,10-methylenetetrahydrofolate <-> (6S)-5,6,7,8-tetrahydrofolate + S(8)-aminomethyldihydrolipoylprotein  (intracellular)
   Genes: D781_3653 or D781_3043 or D781_3383

17. 10-Formyltetrahydrofolate amidohydrolase, EC 3.5.1.10
   H2O + 10-formyltetrahydrofolate(2-) <-> H(+) + formate + (6S)-5,6,7,8-tetrahydrofolate  (intracellular)
   Genes: D781_2456 or D781_3048

18. Formate:tetrahydrofolate ligase (ADP-forming), EC 3.5.4.9, 6.3.4.3
   ATP + formate + (6S)-5,6,7,8-tetrahydrofolate <-> 10-formyltetrahydrofolate(2-) + ADP + phosphate  (intracellular)
   Genes: D781_0271 or D781_2623 or D781_3294

19. 5,10-Methenyltetrahydrofolate 5-hydrolase (decyclizing), EC 3.5.4.9, 6.3.4.3
   H2O + (6R)-5,10-methenyltetrahydrofolate <-> H(+) + 10-formyltetrahydrofolate(2-)  (intracellular)
   Genes: D781_1092

20. 10-Formyltetrahydrofolate:L-methionyl-tRNA N-formyltransferase, EC 2.1.2.9
   (6S)-5,6,7,8-tetrahydrofolate + N-formylmethionyl-tRNA(fMet) <-> 10-formyltetrahydrofolate(2-) + Met-tRNA(Met)  (intracellular)
   Genes: D781_4237

21. 5,6,7,8-tetrahydrofolate:NADP+ oxidoreductase, EC 1.5.1.3
   2 H(+) + 2 NADPH + folate <-> 2 NADP(+) + (6S)-5,6,7,8-tetrahydrofolate  (intracellular)
   Genes: D781_0673

22. 5,10-methylenetetrahydrofolate:NADP+ oxidoreductase, EC 1.5.1.5
   (6R)-5,10-methylenetetrahydrofolate + NADP(+) <-> (6R)-5,10-methenyltetrahydrofolate + NADPH  (intracellular)
   Genes: D781_1092

23. 5-Formyltetrahydrofolate cyclo-ligase (ADP-forming), EC 6.3.3.2
   H(+) + ATP + 5-Formyltetrahydrofolate <-> H(+) + (6R)-5,10-methenyltetrahydrofolate + ADP + phosphate  (intracellular)
   Genes: D781_3660

24. S-Aminomethyldihydrolipoylprotein:(6S)-tetrahydrofolate aminomethyltransferase (ammonia-forming), EC 2.1.2.10
   H2O + (6R)-5,10-methenyltetrahydrofolate <-> H(+) + 5-Formyltetrahydrofolate  (intracellular)
   Genes: D781_3653

25. 5-Formiminotetrahydrofolate:L-glutamate N-formiminotransferase, EC 2.1.2.5, 4.3.1.4
   L-glutamate + 5-formimidoyltetrahydrofolate(2-) <-> N-formimidoyl-L-glutamate(1-) + (6S)-5,6,7,8-tetrahydrofolate  (intracellular)
   Genes: D781_1902

26. 5,10-Methylenetetrahydrofolate:D-alanine 2-hydroxymethyltransferase, EC 2.1.2.7
   D-alanine zwitterion + (6R)-5,10-methylenetetrahydrofolate + H2O <-> 2-methylserine zwitterion + (6S)-5,6,7,8-tetrahydrofolate  (intracellular)
   Genes: D781_3043 or D781_3383 or D781_3653

Subsystem: One carbon pool by folate